One subsystem of Alistipes onderdonkii DSM 19147 (Venkateshwaran-32/microbiome_butyrate_production_research-), a genome-scale metabolic model of Alistipes onderdonkii WAL 8169 = DSM 19147: 105 reactions and 20 genes.

1. S-adenosylhomocysteine nucleosidase, EC 3.2.2.9
   S-Adenosyl-L-homocysteine + Water → Adenine + S-Ribosyl-L-homocysteine  (cytoplasm)

2. 14-methyl-hexa-decanoyl-ACP[acyl-carrier-protein] transferase, EC 2.3.1.180
   14-methyl-hexa-decanoyl-ACP + Coenzyme A ⇌ acyl carrier protein + fa12coa,Anteiso-C17:0 CoA Anteisoheptadecanoyl-CoA  (cytoplasm)
   Genes: g.29550.CDS.2120

3. 2-methylbutanoyl-CoA[acyl-carrier-protein] transferase, EC 2.3.1.180
   2-methylbutanoyl-CoA(4-) + acyl carrier protein ⇌ 2-methylbutanoyl-ACP,2-methylbutyryl-ACP + Coenzyme A  (cytoplasm)
   Genes: g.29550.CDS.2120

4. 12-methyl-tetra-decanoyl-ACP[acyl-carrier-protein] transferase, EC 2.3.1.180
   12-methyl-tetra-decanoyl-ACP + Coenzyme A ⇌ acyl carrier protein + fa4coa,Anteiso-C15:0 CoA Anteisopentadecanoyl-CoA  (cytoplasm)
   Genes: g.29550.CDS.2120

5. 2-methylpropionyl-CoA[acyl-carrier-protein] transferase, EC 2.3.1.180
   acyl carrier protein + isobutyryl-CoA(4-) ⇌ 2-methylpropionyl-ACP,isobutyryl-ACP + Coenzyme A  (cytoplasm)
   Genes: g.29550.CDS.2120

6. 14-methyl-pentadecanoyl-ACP[acyl-carrier-protein] transferase, EC 2.3.1.180
   14-methyl-pentadecanoyl-ACP + Coenzyme A ⇌ acyl carrier protein + fa6coa,Iso-C16:0 CoA Isohexadecanoyl-CoA  (cytoplasm)
   Genes: g.29550.CDS.2120

7. 15-methyl-hexa-decanoyl-ACP[acyl-carrier-protein] transferase, EC 2.3.1.180
   15-methyl-hexa-decanoyl-ACP + Coenzyme A ⇌ acyl carrier protein + fa11coa, Iso-C17:0 CoA Isoheptadecanoyl-CoA  (cytoplasm)
   Genes: g.29550.CDS.2120

8. 13-methyl-tetra-decanoyl-ACP[acyl-carrier-protein] transferase, EC 2.3.1.180
   13-methyl-tetra-decanoyl-ACP + Coenzyme A ⇌ acyl carrier protein + fa3coa,Iso-C15:0 CoA Isopentadecanoyl-CoA  (cytoplasm)
   Genes: g.29550.CDS.2120

9. 12-methyl-tridecanoyl-ACP[acyl-carrier-protein] transferase, EC 2.3.1.180
   12-methyl-tridecanoyl-ACP + Coenzyme A ⇌ acyl carrier protein + fa1coa,Iso-C14:0 CoA Isotetradecanoyl-CoA  (cytoplasm)
   Genes: g.29550.CDS.2120

10. 3-methylbutanoyl-CoA[acyl-carrier-protein] transferase, EC 2.3.1.180
   acyl carrier protein + Isovaleryl-CoA ⇌ 3-methylbutanoyl-ACP,isovaleryl-ACP + Coenzyme A  (cytoplasm)
   Genes: g.29550.CDS.2120

11. hexadecanoyl-ACP[acyl-carrier-protein] transferase, EC 2.3.1.180
   Coenzyme A + Palmitoyl-ACP (n-C16:0ACP) ⇌ acyl carrier protein + Palmitoyl-CoA (n-C16:0CoA)  (cytoplasm)
   Genes: g.29550.CDS.2120

12. stearyl-ACP[acyl-carrier-protein] transferase, EC 2.3.1.180
   Coenzyme A + Octadecanoyl-ACP (n-C18:0ACP) ⇌ acyl carrier protein + Stearoyl-CoA (n-C18:0CoA)  (cytoplasm)
   Genes: g.29550.CDS.2120

13. tetradecanoyl-ACP[acyl-carrier-protein] transferase, EC 2.3.1.180
   Coenzyme A + Myristoyl-ACP (n-C14:0ACP) ⇌ acyl carrier protein + Tetradecanoyl-CoA (n-C14:0CoA)  (cytoplasm)
   Genes: g.29550.CDS.2120

14. myristoyl-1-acylglycerol-3-phosphate O-acyltransferase, EC 2.3.1.51
   1-tetradecanoyl-sn-glycerol 3-phosphate + Tetradecanoyl-CoA (n-C14:0CoA) → Coenzyme A + 1,2-ditetradecanoyl-sn-glycerol 3-phosphate  (cytoplasm)
   Genes: g.29550.CDS.413

15. CDP-diacylglycerol synthetase (n-C14:0), EC 2.7.7.41
   CTP + proton + 1,2-ditetradecanoyl-sn-glycerol 3-phosphate → CDP-1,2-ditetradecanoylglycerol + Diphosphate  (cytoplasm)
   Genes: g.29550.CDS.2616

16. Phosphatidylserine syntase (n-C14:0), EC 2.7.8.8
   CDP-1,2-ditetradecanoylglycerol + L-serine → CMP + proton + phosphatidylserine (ditetradecanoyl, n-C14:0)  (cytoplasm)
   Genes: g.29550.CDS.2311

17. Phosphatidylserine decarboxylase (n-C14:0), EC 4.1.1.65
   proton + phosphatidylserine (ditetradecanoyl, n-C14:0) → carbon dioxide + phosphatidylethanolamine (ditetradecanoyl, n-C14:0)  (cytoplasm)
   Genes: g.29550.CDS.2236

18. stearoyl-1-acylglycerol-3-phosphate O-acyltransferase, EC 2.3.1.51
   1-octadecanoyl-sn-glycerol 3-phosphate + Stearoyl-CoA (n-C18:0CoA) → Coenzyme A + 1,2-dioctadecanoyl-sn-glycerol 3-phosphate  (cytoplasm)
   Genes: g.29550.CDS.413

19. CDP-diacylglycerol synthetase (n-C18:0), EC 2.7.7.41
   CTP + proton + 1,2-dioctadecanoyl-sn-glycerol 3-phosphate → CDP-1,2-dioctadecanoylglycerol + Diphosphate  (cytoplasm)
   Genes: g.29550.CDS.2616

20. Phosphatidylglycerol synthase (n-C18:0), EC 2.7.8.5
   CDP-1,2-dioctadecanoylglycerol + Glycerol 3-phosphate → CMP + proton + Phosphatidylglycerophosphate (dioctadecanoyl, n-C18:0)  (cytoplasm)
   Genes: unknown gene

21. phosphatidylglycerol phosphate phosphatase (n-C18:0), EC 3.1.3.27
   Water + Phosphatidylglycerophosphate (dioctadecanoyl, n-C18:0) → Phosphatidylglycerol (dioctadecanoyl, n-C18:0) + hydrogenphosphate  (cytoplasm)
   Genes: unknown gene

22. stearoyl-cardiolipin synthase, EC 2.7.8.-
   2 Phosphatidylglycerol (dioctadecanoyl, n-C18:0) ⇌ cardiolipin (tetraoctadecanoyl, n-C18:0) + Glycerol  (cytoplasm)
   Genes: g.29550.CDS.1461 or g.29550.CDS.2122

23. myristoyl-cardiolipin synthase, EC 2.7.8.-
   2 Phosphatidylglycerol (ditetradecanoyl, n-C14:0) ⇌ cardiolipin (tetratetradecanoyl, n-C14:0) + Glycerol  (cytoplasm)
   Genes: g.29550.CDS.2122 or g.29550.CDS.1461

24. palmitoyl-cardiolipin synthase, EC 2.7.8.-
   2 Phosphatidylglycerol (dihexadecanoyl, n-C16:0) ⇌ cardiolipin (tetrahexadecanoyl, n-C16:0) + Glycerol  (cytoplasm)
   Genes: g.29550.CDS.2122 or g.29550.CDS.1461

25. anteisopentadecanoyl-cardiolipin synthase, EC 2.7.8.-
   2 Phosphatidylglycerol (12-methyl-tetradecanoyl, anteiso-C15) ⇌ cardiolipin (12-methyl-tetradecanoyl, anteiso-C15) + Glycerol  (cytoplasm)
   Genes: g.29550.CDS.1461 or g.29550.CDS.2122

26. anteisoheptadecanoyl-cardiolipin synthase, EC 2.7.8.-
   2 Phosphatidylglycerol (14-methyl-hexadecanoyl, anteiso-C17) ⇌ cardiolipin (14-methyl-hexadecanoyl, anteiso-C17) + Glycerol  (cytoplasm)
   Genes: g.29550.CDS.1461 or g.29550.CDS.2122

27. isotetradecanoyl-cardiolipin synthase, EC 2.7.8.-
   2 Phosphatidylglycerol (12-methyltridecanoyl, iso-C14) ⇌ cardiolipin (12-methyl-tridecanoyl, iso-C14) + Glycerol  (cytoplasm)
   Genes: g.29550.CDS.1461 or g.29550.CDS.2122

28. isopentadecanoyl-cardiolipin synthase, EC 2.7.8.-
   2 Phosphatidylglycerol (13-methyltetradecanoyl, iso-C15) ⇌ cardiolipin (13-methyl-tetradecanoyl, iso-C15) + Glycerol  (cytoplasm)
   Genes: g.29550.CDS.1461 or g.29550.CDS.2122

29. isohexadecanoyl-cardiolipin synthase, EC 2.7.8.-
   2 Phosphatidylglycerol (14-methylpentadecanoyl, iso-C16) ⇌ cardiolipin (14-methyl-pentadecanoyl, iso-C16) + Glycerol  (cytoplasm)
   Genes: g.29550.CDS.2122 or g.29550.CDS.1461

30. isoheptadecanoyl-cardiolipin synthase, EC 2.7.8.-
   2 Phosphatidylglycerol (15-methyl-hexadecanoyl, iso-C17) ⇌ cardiolipin (15-methyl-hexadecanoyl, iso-C17) + Glycerol  (cytoplasm)
   Genes: g.29550.CDS.1461 or g.29550.CDS.2122

31. Glycerol Kinase, EC 2.7.1.30
   ATP + Glycerol → ADP + Glycerol 3-phosphate + proton  (cytoplasm)
   Genes: g.29550.CDS.1039

32. glycerol-3-phosphate acyltransferase (C12:0), EC 2.3.1.15
   Dodecanoyl-ACP (n-C12:0ACP) + Glycerol 3-phosphate → 1-acyl-sn-glycerol 3-phosphate(2-) + acyl carrier protein  (cytoplasm)
   Genes: g.29550.CDS.2975 and g.29550.CDS.2034

33. 1-tetradecanoyl-sn-glycerol 3-phosphate O-acyltransferase (n-C12:0), EC 2.3.1.51
   1-acyl-sn-glycerol 3-phosphate(2-) + Dodecanoyl-ACP (n-C12:0ACP) → acyl carrier protein + 1,2-didodecanoyl-sn-glycerol 3-phosphate  (cytoplasm)
   Genes: g.29550.CDS.413

34. CDP-diacylglycerol synthetase (n-C12:0), EC 2.7.7.41
   CTP + proton + 1,2-didodecanoyl-sn-glycerol 3-phosphate → CDP-1,2-didodecanoylglycerol + Diphosphate  (cytoplasm)
   Genes: g.29550.CDS.2616

35. Phosphatidylserine syntase (n-C12:0), EC 2.7.8.8
   CDP-1,2-didodecanoylglycerol + L-serine → CMP + proton + phosphatidylserine (didodecanoyl, n-C12:0)  (cytoplasm)
   Genes: g.29550.CDS.2311

36. Phosphatidylserine decarboxylase (n-C12:0), EC 4.1.1.65
   proton + phosphatidylserine (didodecanoyl, n-C12:0) → carbon dioxide + phosphatidylethanolamine (didodecanoyl, n-C12:0)  (cytoplasm)
   Genes: g.29550.CDS.2236

37. glycerol-3-phosphate acyltransferase (C14:0), EC 2.3.1.15
   Glycerol 3-phosphate + Myristoyl-ACP (n-C14:0ACP) → 1-tetradecanoyl-sn-glycerol 3-phosphate + acyl carrier protein  (cytoplasm)
   Genes: g.29550.CDS.2034 and g.29550.CDS.2975

38. 1-tetradecanoyl-sn-glycerol 3-phosphate O-acyltransferase (n-C14:0), EC 2.3.1.51
   1-tetradecanoyl-sn-glycerol 3-phosphate + Myristoyl-ACP (n-C14:0ACP) → acyl carrier protein + 1,2-ditetradecanoyl-sn-glycerol 3-phosphate  (cytoplasm)
   Genes: g.29550.CDS.413

39. glycerol-3-phosphate acyltransferase (C14:1), EC 2.3.1.15
   Glycerol 3-phosphate + cis-tetradec-7-enoyl-[acyl-carrier protein] (n-C14:1) → 1-tetradec-7-enoyl-sn-glycerol 3-phosphate + acyl carrier protein  (cytoplasm)
   Genes: g.29550.CDS.2034 and g.29550.CDS.2975

40. 1-tetradec-7-enoyl-sn-glycerol 3-phosphate O-acyltransferase (n-C14:1), EC 2.3.1.51
   1-tetradec-7-enoyl-sn-glycerol 3-phosphate + cis-tetradec-7-enoyl-[acyl-carrier protein] (n-C14:1) → acyl carrier protein + 1,2-ditetradec-7-enoyl-sn-glycerol 3-phosphate  (cytoplasm)
   Genes: g.29550.CDS.413

41. CDP-diacylglycerol synthetase (n-C14:1), EC 2.7.7.41
   CTP + proton + 1,2-ditetradec-7-enoyl-sn-glycerol 3-phosphate → CDP-1,2-ditetradec-7-enoylglycerol + Diphosphate  (cytoplasm)
   Genes: g.29550.CDS.2616

42. Phosphatidylserine syntase (n-C14:1), EC 2.7.8.8
   CDP-1,2-ditetradec-7-enoylglycerol + L-serine → CMP + proton + phosphatidylserine (ditetradec-7-enoyl, n-C14:1)  (cytoplasm)
   Genes: g.29550.CDS.2311

43. Phosphatidylserine decarboxylase (n-C14:1), EC 4.1.1.65
   proton + phosphatidylserine (ditetradec-7-enoyl, n-C14:1) → carbon dioxide + phosphatidylethanolamine (ditetradec-7-enoyl, n-C14:1)  (cytoplasm)
   Genes: g.29550.CDS.2236

44. glycerol-3-phosphate acyltransferase (C16:0), EC 2.3.1.15
   Glycerol 3-phosphate + Palmitoyl-ACP (n-C16:0ACP) → 1-hexadecanoyl-sn-glycerol 3-phosphate + acyl carrier protein  (cytoplasm)
   Genes: g.29550.CDS.2034 and g.29550.CDS.2975

45. palmitoyl-1-acylglycerol-3-phosphate O-acyltransferase, EC 2.3.1.51
   1-hexadecanoyl-sn-glycerol 3-phosphate + Palmitoyl-CoA (n-C16:0CoA) → Coenzyme A + 1,2-dihexadecanoyl-sn-glycerol 3-phosphate  (cytoplasm)
   Genes: g.29550.CDS.413

46. CDP-diacylglycerol synthetase (n-C16:0), EC 2.7.7.41
   CTP + proton + 1,2-dihexadecanoyl-sn-glycerol 3-phosphate → CDP-1,2-dihexadecanoylglycerol + Diphosphate  (cytoplasm)
   Genes: g.29550.CDS.2616

47. Phosphatidylserine syntase (n-C16:0), EC 2.7.8.8
   CDP-1,2-dihexadecanoylglycerol + L-serine → CMP + proton + phosphatidylserine (dihexadecanoyl, n-C16:0)  (cytoplasm)
   Genes: g.29550.CDS.2311

48. Phosphatidylserine decarboxylase (n-C16:0), EC 4.1.1.65
   proton + phosphatidylserine (dihexadecanoyl, n-C16:0) → carbon dioxide + phosphatidylethanolamine (dihexadecanoyl, n-C16:0)  (cytoplasm)
   Genes: g.29550.CDS.2236

49. 1-hexadecanoyl-sn-glycerol 3-phosphate O-acyltransferase (n-C16:0), EC 2.3.1.51
   1-hexadecanoyl-sn-glycerol 3-phosphate + Palmitoyl-ACP (n-C16:0ACP) → acyl carrier protein + 1,2-dihexadecanoyl-sn-glycerol 3-phosphate  (cytoplasm)
   Genes: g.29550.CDS.413

50. glycerol-3-phosphate acyltransferase (C16:1), EC 2.3.1.15
   Glycerol 3-phosphate + cis-hexadec-9-enoyl-[acyl-carrier protein] (n-C16:1) → 1-hexadec-9-enoyl-sn-glycerol 3-phosphate + acyl carrier protein  (cytoplasm)
   Genes: g.29550.CDS.2034 and g.29550.CDS.2975

51. 1-hexadec-7-enoyl-sn-glycerol 3-phosphate O-acyltransferase (n-C16:1), EC 2.3.1.51
   1-hexadec-9-enoyl-sn-glycerol 3-phosphate + cis-hexadec-9-enoyl-[acyl-carrier protein] (n-C16:1) → acyl carrier protein + 1,2-dihexadec-9-enoyl-sn-glycerol 3-phosphate  (cytoplasm)
   Genes: g.29550.CDS.413

52. CDP-diacylglycerol synthetase (n-C16:1), EC 2.7.7.41
   CTP + proton + 1,2-dihexadec-9-enoyl-sn-glycerol 3-phosphate → CDP-1,2-dihexadec-9-enoylglycerol + Diphosphate  (cytoplasm)
   Genes: g.29550.CDS.2616

53. Phosphatidylserine syntase (n-C16:1), EC 2.7.8.8
   CDP-1,2-dihexadec-9-enoylglycerol + L-serine → CMP + proton + phosphatidylserine (dihexadec-9-enoyl, n-C16:1)  (cytoplasm)
   Genes: g.29550.CDS.2311

54. Phosphatidylserine decarboxylase (n-C16:1), EC 4.1.1.65
   proton + phosphatidylserine (dihexadec-9-enoyl, n-C16:1) → carbon dioxide + phosphatidylethanolamine (dihexadec-9enoyl, n-C16:1)  (cytoplasm)
   Genes: g.29550.CDS.2236

55. glycerol-3-phosphate acyltransferase (C18:0), EC 2.3.1.15
   Glycerol 3-phosphate + Octadecanoyl-ACP (n-C18:0ACP) → 1-octadecanoyl-sn-glycerol 3-phosphate + acyl carrier protein  (cytoplasm)
   Genes: g.29550.CDS.2034 and g.29550.CDS.2975

56. 1-octadecanoyl-sn-glycerol 3-phosphate O-acyltransferase (n-C18:0), EC 2.3.1.51
   1-octadecanoyl-sn-glycerol 3-phosphate + Octadecanoyl-ACP (n-C18:0ACP) → acyl carrier protein + 1,2-dioctadecanoyl-sn-glycerol 3-phosphate  (cytoplasm)
   Genes: g.29550.CDS.413

57. glycerol-3-phosphate acyltransferase (C18:1), EC 2.3.1.15
   Glycerol 3-phosphate + cis-octadec-11-enoyl-[acyl-carrier protein] (n-C18:1) → 1-octadec-11-enoyl-sn-glycerol 3-phosphate + acyl carrier protein  (cytoplasm)
   Genes: g.29550.CDS.2034 and g.29550.CDS.2975

58. 1-octadec-7-enoyl-sn-glycerol 3-phosphate O-acyltransferase (n-C18:1), EC 2.3.1.51
   1-octadec-11-enoyl-sn-glycerol 3-phosphate + cis-octadec-11-enoyl-[acyl-carrier protein] (n-C18:1) → acyl carrier protein + 1,2-dioctadec-11-enoyl-sn-glycerol 3-phosphate  (cytoplasm)
   Genes: g.29550.CDS.413

59. CDP-diacylglycerol synthetase (n-C18:1), EC 2.7.7.41
   CTP + proton + 1,2-dioctadec-11-enoyl-sn-glycerol 3-phosphate → CDP-1,2-dioctadec-11-enoylglycerol + Diphosphate  (cytoplasm)
   Genes: g.29550.CDS.2616

60. Phosphatidylserine syntase (n-C18:1), EC 2.7.8.8
   CDP-1,2-dioctadec-11-enoylglycerol + L-serine → CMP + proton + phosphatidylserine (dioctadec-11-enoyl, n-C18:1)  (cytoplasm)
   Genes: g.29550.CDS.2311

61. Phosphatidylserine decarboxylase (n-C18:1), EC 4.1.1.65
   proton + phosphatidylserine (dioctadec-11-enoyl, n-C18:1) → carbon dioxide + phosphatidylethanolamine (dioctadec-11-enoyl, n-C18:1)  (cytoplasm)
   Genes: g.29550.CDS.2236

62. anteisopentadecanoyl-glycerol-3-phosphate O-acyltransferase, EC 2.3.1.15
   fa4coa,Anteiso-C15:0 CoA Anteisopentadecanoyl-CoA + Glycerol 3-phosphate + proton → 1-anteisopentadecanoyl-sn-glycerol 3-phosphate (12-methyl-tetradecanoyl, anteiso-C15) + Coenzyme A  (cytoplasm)
   Genes: g.29550.CDS.2975 and g.29550.CDS.2034

63. anteisopentadecanoyl-1-acylglycerol-3-phosphate O-acyltransferase, EC 2.3.1.51
   1-anteisopentadecanoyl-sn-glycerol 3-phosphate (12-methyl-tetradecanoyl, anteiso-C15) + fa4coa,Anteiso-C15:0 CoA Anteisopentadecanoyl-CoA → Coenzyme A + proton + 1,2-dianteisopentadecanoyl-sn-glycerol 3-phosphate (12-methyl-tetradecanoyl, anteiso-C15)  (cytoplasm)
   Genes: g.29550.CDS.413

64. anteisopentadecanoyl-phosphatidate cytidylyltransferase, EC 2.7.7.41
   CTP + proton + 1,2-dianteisopentadecanoyl-sn-glycerol 3-phosphate (12-methyl-tetradecanoyl, anteiso-C15) → CDP-1,2-dianteisopentadecanoylglycerol (12-methyl-tetradecanoyl, anteiso-C15) + Diphosphate  (cytoplasm)
   Genes: g.29550.CDS.2616

65. anteisopentadecanoyl-CDPdiacylglycerol-serine O-phosphatidyltransferase, EC 2.7.8.8
   CDP-1,2-dianteisopentadecanoylglycerol (12-methyl-tetradecanoyl, anteiso-C15) + L-serine → CMP + proton + Phosphatidylserine (12-methyl-tetradecanoyl, anteiso-C15)  (cytoplasm)
   Genes: g.29550.CDS.2311

66. anteisopentadecanoyl-phosphatidylserine decarboxylase, EC 4.1.1.65
   proton + Phosphatidylserine (12-methyl-tetradecanoyl, anteiso-C15) → carbon dioxide + Phosphatidylethanolamine (12-methyl-tetradecanoyl, anteiso-C15)  (cytoplasm)
   Genes: g.29550.CDS.2236

67. anteisoheptadecanoyl-glycerol-3-phosphate O-acyltransferase, EC 2.3.1.15
   fa12coa,Anteiso-C17:0 CoA Anteisoheptadecanoyl-CoA + Glycerol 3-phosphate → 1-anteisoheptadecanoyl-sn-glycerol 3-phosphate (14-methyl-hexadecanoyl, anteiso-C17) + Coenzyme A  (cytoplasm)
   Genes: g.29550.CDS.2034 and g.29550.CDS.2975

68. anteisoheptadecanoyl-1-acylglycerol-3-phosphate O-acyltransferase, EC 2.3.1.51
   1-anteisoheptadecanoyl-sn-glycerol 3-phosphate (14-methyl-hexadecanoyl, anteiso-C17) + fa12coa,Anteiso-C17:0 CoA Anteisoheptadecanoyl-CoA → Coenzyme A + 1,2-dianteisoheptadecanoyl-sn-glycerol 3-phosphate (14-methyl-hexadecanoyl, anteiso-C17)  (cytoplasm)
   Genes: g.29550.CDS.413

69. anteisoheptadecanoyl-phosphatidate cytidylyltransferase, EC 2.7.7.41
   CTP + proton + 1,2-dianteisoheptadecanoyl-sn-glycerol 3-phosphate (14-methyl-hexadecanoyl, anteiso-C17) → CDP-1,2-dianteisoheptadecanoylglycerol (14-methyl-hexadecanoyl, anteiso-C17) + Diphosphate  (cytoplasm)
   Genes: g.29550.CDS.2616

70. anteisoheptadecanoyl-CDPdiacylglycerolsn-glycerol-3-phosphate 3-phosphatidyltransferase, EC 2.7.8.5
   CDP-1,2-dianteisoheptadecanoylglycerol (14-methyl-hexadecanoyl, anteiso-C17) + Glycerol 3-phosphate → CMP + proton + Phosphatidylglycerophosphate (14-methyl-hexadecanoyl, anteiso-C17)  (cytoplasm)
   Genes: unknown gene

71. anteisoheptadecanoyl-Phosphatidylglycerophosphate phosphohydrolase, EC 3.1.3.27
   Water + Phosphatidylglycerophosphate (14-methyl-hexadecanoyl, anteiso-C17) → Phosphatidylglycerol (14-methyl-hexadecanoyl, anteiso-C17) + hydrogenphosphate  (cytoplasm)
   Genes: unknown gene

72. anteisoheptadecanoyl-CDPdiacylglycerol-serine O-phosphatidyltransferase, EC 2.7.8.8
   CDP-1,2-dianteisoheptadecanoylglycerol (14-methyl-hexadecanoyl, anteiso-C17) + L-serine → CMP + proton + Phosphatidylserine (14-methyl-hexadecanoyl, anteiso-C17)  (cytoplasm)
   Genes: g.29550.CDS.2311

73. anteisoheptadecanoyl-phosphatidylserine decarboxylase, EC 4.1.1.65
   proton + Phosphatidylserine (14-methyl-hexadecanoyl, anteiso-C17) → carbon dioxide + Phosphatidylethanolamine (14-methyl-hexadecanoyl, anteiso-C17)  (cytoplasm)
   Genes: g.29550.CDS.2236

74. isotetradecanoyl-glycerol-3-phosphate O-acyltransferase, EC 2.3.1.15
   Glycerol 3-phosphate + proton + fa1coa,Iso-C14:0 CoA Isotetradecanoyl-CoA → 1-isotetradecanoyl-sn-glycerol 3-phosphate (12-methyl-tridecanoyl, iso-C14) + Coenzyme A  (cytoplasm)
   Genes: g.29550.CDS.2034 and g.29550.CDS.2975

75. isotetradecanoyl-1-acylglycerol-3-phosphate O-acyltransferase, EC 2.3.1.51
   1-isotetradecanoyl-sn-glycerol 3-phosphate (12-methyl-tridecanoyl, iso-C14) + fa1coa,Iso-C14:0 CoA Isotetradecanoyl-CoA → Coenzyme A + proton + 1,2-diisotetradecanoyl-sn-glycerol 3-phosphate (12-methyl-tridecanoyl, iso-C14)  (cytoplasm)
   Genes: g.29550.CDS.413

76. isotetradecanoyl-phosphatidate cytidylyltransferase, EC 2.7.7.41
   CTP + proton + 1,2-diisotetradecanoyl-sn-glycerol 3-phosphate (12-methyl-tridecanoyl, iso-C14) → CDP-1,2-diisotetradecanoylglycerol (12-methyl-tridecanoyl, iso-C14) + Diphosphate  (cytoplasm)
   Genes: g.29550.CDS.2616

77. isotetradecanoyl-CDPdiacylglycerol-serine O-phosphatidyltransferase, EC 2.7.8.8
   CDP-1,2-diisotetradecanoylglycerol (12-methyl-tridecanoyl, iso-C14) + L-serine → CMP + proton + Phosphatidylserine (12-methyl-tridecanoyl, iso-C14)  (cytoplasm)
   Genes: g.29550.CDS.2311

78. isotetradecanoyl-phosphatidylserine decarboxylase, EC 4.1.1.65
   proton + Phosphatidylserine (12-methyl-tridecanoyl, iso-C14) → carbon dioxide + Phosphatidylethanolamine (12-methyl-tridecanoyl, iso-C14)  (cytoplasm)
   Genes: g.29550.CDS.2236

79. isopentadecanoyl-glycerol-3-phosphate O-acyltransferase, EC 2.3.1.15
   Glycerol 3-phosphate + proton + fa3coa,Iso-C15:0 CoA Isopentadecanoyl-CoA → 1-isopentadecanoyl-sn-glycerol 3-phosphate (13-methyl-tetradecanoyl, iso-C15) + Coenzyme A  (cytoplasm)
   Genes: g.29550.CDS.2975 and g.29550.CDS.2034

80. isopentadecanoyl-1-acylglycerol-3-phosphate O-acyltransferase, EC 2.3.1.51
   1-isopentadecanoyl-sn-glycerol 3-phosphate (13-methyl-tetradecanoyl, iso-C15) + fa3coa,Iso-C15:0 CoA Isopentadecanoyl-CoA → Coenzyme A + proton + 1,2-diisopentadecanoyl-sn-glycerol 3-phosphate (13-methyl-tetradecanoyl, iso-C15)  (cytoplasm)
   Genes: g.29550.CDS.413

81. isopentadecanoyl-phosphatidate cytidylyltransferase, EC 2.7.7.41
   CTP + proton + 1,2-diisopentadecanoyl-sn-glycerol 3-phosphate (13-methyl-tetradecanoyl, iso-C15) → CDP-1,2-diisopentadecanoylglycerol (13-methyl-tetradecanoyl, iso-C15) + Diphosphate  (cytoplasm)
   Genes: g.29550.CDS.2616

82. isopentadecanoyl-CDPdiacylglycerol-serine O-phosphatidyltransferase, EC 2.7.8.8
   CDP-1,2-diisopentadecanoylglycerol (13-methyl-tetradecanoyl, iso-C15) + L-serine → CMP + proton + Phosphatidylserine (13-methyl-tetradecanoyl, iso-C15)  (cytoplasm)
   Genes: g.29550.CDS.2311

83. isopentadecanoyl-phosphatidylserine decarboxylase, EC 4.1.1.65
   proton + Phosphatidylserine (13-methyl-tetradecanoyl, iso-C15) → carbon dioxide + Phosphatidylethanolamine (13-methyl-tetradecanoyl, iso-C15)  (cytoplasm)
   Genes: g.29550.CDS.2236

84. isohexadecanoyl-glycerol-3-phosphate O-acyltransferase, EC 2.3.1.15
   Glycerol 3-phosphate + proton + fa6coa,Iso-C16:0 CoA Isohexadecanoyl-CoA → 1-isohexadecanoyl-sn-glycerol 3-phosphate (14-methyl-pentadecanoyl, iso-C16) + Coenzyme A  (cytoplasm)
   Genes: g.29550.CDS.2975 and g.29550.CDS.2034

85. isohexadecanoyl-1-acylglycerol-3-phosphate O-acyltransferase, EC 2.3.1.51
   1-isohexadecanoyl-sn-glycerol 3-phosphate (14-methyl-pentadecanoyl, iso-C16) + fa6coa,Iso-C16:0 CoA Isohexadecanoyl-CoA → Coenzyme A + proton + 1,2-diisohexadecanoyl-sn-glycerol 3-phosphate (14-methyl-pentadecanoyl, iso-C16)  (cytoplasm)
   Genes: g.29550.CDS.413

86. isohexadecanoyl-phosphatidate cytidylyltransferase, EC 2.7.7.41
   CTP + proton + 1,2-diisohexadecanoyl-sn-glycerol 3-phosphate (14-methyl-pentadecanoyl, iso-C16) → CDP-1,2-diisohexadecanoylglycerol (14-methyl-pentadecanoyl, iso-C16) + Diphosphate  (cytoplasm)
   Genes: g.29550.CDS.2616

87. isohexadecanoyl-CDPdiacylglycerol-serine O-phosphatidyltransferase, EC 2.7.8.8
   CDP-1,2-diisohexadecanoylglycerol (14-methyl-pentadecanoyl, iso-C16) + L-serine → CMP + proton + Phosphatidylserine (14-methyl-pentadecanoyl, iso-C16)  (cytoplasm)
   Genes: g.29550.CDS.2311

88. isohexadecanoyl-phosphatidylserine decarboxylase, EC 4.1.1.65
   proton + Phosphatidylserine (14-methyl-pentadecanoyl, iso-C16) → carbon dioxide + Phosphatidylethanolamine (14-methyl-pentadecanoyl, iso-C16)  (cytoplasm)
   Genes: g.29550.CDS.2236

89. isoheptadecanoyl-glycerol-3-phosphate O-acyltransferase, EC 2.3.1.15
   Glycerol 3-phosphate + fa11coa, Iso-C17:0 CoA Isoheptadecanoyl-CoA → 1-isoheptadecanoyl-sn-glycerol 3-phosphate (15-methyl-hexadecanoyl, iso-C17) + Coenzyme A  (cytoplasm)
   Genes: g.29550.CDS.2975 and g.29550.CDS.2034

90. isoheptadecanoyl-1-acylglycerol-3-phosphate O-acyltransferase, EC 2.3.1.51
   1-isoheptadecanoyl-sn-glycerol 3-phosphate (15-methyl-hexadecanoyl, iso-C17) + fa11coa, Iso-C17:0 CoA Isoheptadecanoyl-CoA → Coenzyme A + 1,2-diisoheptadecanoyl-sn-glycerol 3-phosphate (15-methyl-hexadecanoyl, iso-C17)  (cytoplasm)
   Genes: g.29550.CDS.413

91. isoheptadecanoyl-phosphatidate cytidylyltransferase, EC 2.7.7.41
   CTP + proton + 1,2-diisoheptadecanoyl-sn-glycerol 3-phosphate (15-methyl-hexadecanoyl, iso-C17) → CDP-1,2-diisoheptadecanoylglycerol (15-methyl-hexadecanoyl, iso-C17) + Diphosphate  (cytoplasm)
   Genes: g.29550.CDS.2616

92. isoheptadecanoyl-CDPdiacylglycerolsn-glycerol-3-phosphate 3-phosphatidyltransferase, EC 2.7.8.5
   CDP-1,2-diisoheptadecanoylglycerol (15-methyl-hexadecanoyl, iso-C17) + Glycerol 3-phosphate → CMP + proton + Phosphatidylglycerophosphate (15-methyl-hexadecanoyl, iso-C17)  (cytoplasm)
   Genes: unknown gene

93. isoheptadecanoyl-Phosphatidylglycerophosphate phosphohydrolase, EC 3.1.3.27
   Water + Phosphatidylglycerophosphate (15-methyl-hexadecanoyl, iso-C17) → Phosphatidylglycerol (15-methyl-hexadecanoyl, iso-C17) + hydrogenphosphate  (cytoplasm)
   Genes: unknown gene

94. isoheptadecanoyl-CDPdiacylglycerol-serine O-phosphatidyltransferase, EC 2.7.8.8
   CDP-1,2-diisoheptadecanoylglycerol (15-methyl-hexadecanoyl, iso-C17) + L-serine → CMP + proton + Phosphatidylserine (15-methyl-hexadecanoyl, iso-C17)  (cytoplasm)
   Genes: g.29550.CDS.2311

95. isoheptadecanoyl-phosphatidylserine decarboxylase, EC 4.1.1.65
   proton + Phosphatidylserine (15-methyl-hexadecanoyl, iso-C17) → carbon dioxide + Phosphatidylethanolamine (15-methyl-hexadecanoyl, iso-C17)  (cytoplasm)
   Genes: g.29550.CDS.2236

96. Glycerol-3-Phosphate Dehydrogenase (NAD), EC 1.1.1.94
   Glycerol 3-phosphate + Nicotinamide adenine dinucleotide ⇌ Dihydroxyacetone phosphate + proton + Nicotinamide adenine dinucleotide - reduced  (cytoplasm)
   Genes: g.29550.CDS.1929 or g.29550.CDS.1929

97. Alkaline Phosphatase, EC 3.1.3.1
   Dihydroxyacetone phosphate + Water → glycerone + hydrogenphosphate  (cytoplasm)
   Genes: g.29550.CDS.267 or g.29550.CDS.3062

98. glycerol-3-phosphate dehydrogenase (NADP), EC 1.1.1.94
   Glycerol 3-phosphate + Nicotinamide adenine dinucleotide phosphate ⇌ Dihydroxyacetone phosphate + proton + Nicotinamide adenine dinucleotide phosphate - reduced  (cytoplasm)
   Genes: g.29550.CDS.1929 or g.29550.CDS.1929

99. glycerol 3 phosphate dehydrogenase FAD irreversible
   Flavin adenine dinucleotide oxidized + Glycerol 3-phosphate → Dihydroxyacetone phosphate + Flavin adenine dinucleotide reduced  (cytoplasm)
   Genes: g.29550.CDS.2589

100. Phosphatidylserine syntase (n-C18:0), EC 2.7.8.8
   CDP-1,2-dioctadecanoylglycerol + L-serine → CMP + proton + phosphatidylserine (dioctadecanoyl, n-C18:0)  (cytoplasm)
   Genes: g.29550.CDS.2311

101. Phosphatidylserine decarboxylase (n-C18:0), EC 4.1.1.65
   proton + phosphatidylserine (dioctadecanoyl, n-C18:0) → carbon dioxide + phosphatidylethanolamine (dioctadecanoyl, n-C18:0)  (cytoplasm)
   Genes: g.29550.CDS.2236

102. Glycerophosphodiester Phosphodiesterase (Glycerophosphocholine), EC 3.1.4.2, 3.1.4.46
   sn-Glycero-3-phosphocholine + Water → Choline + Glycerol 3-phosphate + proton  (cytoplasm)
   Genes: g.29550.CDS.1959 or g.29550.CDS.1445 or g.29550.CDS.2736 or g.29550.CDS.2884 or g.29550.CDS.1041

103. Glycerophosphodiester phosphodiesterase (Glycerophosphoethanolamine), EC 3.1.4.46
   sn-Glycero-3-phosphoethanolamine + Water → Ethanolamine + Glycerol 3-phosphate + proton  (cytoplasm)
   Genes: g.29550.CDS.2884 or g.29550.CDS.1041 or g.29550.CDS.1959 or g.29550.CDS.1445 or g.29550.CDS.2736

104. Glycerophosphodiester phosphodiesterase (Glycerophosphoglycerol), EC 3.1.4.46
   Glycerophosphoglycerol + Water → Glycerol 3-phosphate + Glycerol + proton  (cytoplasm)
   Genes: g.29550.CDS.2736 or g.29550.CDS.1959 or g.29550.CDS.1445 or g.29550.CDS.1041 or g.29550.CDS.2884

105. Phosphoethanolamine Cytidyltransferase, EC 2.7.7.14
   CTP + O-phosphonatoethanaminium(1-) + proton → CDP-ethanolamine(1-) + Diphosphate  (cytoplasm)
   Genes: g.29550.CDS.1139

Genes: g.29550.CDS.2120, g.29550.CDS.413, g.29550.CDS.267, g.29550.CDS.3062, g.29550.CDS.2122, g.29550.CDS.1461, g.29550.CDS.2616, g.29550.CDS.2975, g.29550.CDS.2034, g.29550.CDS.1929, g.29550.CDS.2589, g.29550.CDS.1039, g.29550.CDS.1959, g.29550.CDS.1445, g.29550.CDS.2736, g.29550.CDS.2884, g.29550.CDS.1041, g.29550.CDS.1139, g.29550.CDS.2236, g.29550.CDS.2311

Subsystem: Glycerophospholipid metabolism